Peptidoglycan biosynthesis in Sulfurospirillum deleyianum DSM 6946
Subsystem of Sulfurospirillum_0 (cgj-tang/MAMBO_MCMC_run), a genome-scale metabolic model of Sulfurospirillum deleyianum DSM 6946. It holds 7 reactions and 5 genes.
The model file names no subsystems; reactions are grouped by the subsystem or pathway that their identifiers have in BiGG, VMH, KEGG or MetaCyc, so a group may be only a fragment of its pathway.

reaction | equation | compartment | EC | gene rule | PMID
UDP N acetylmuramoyl L alanyl D glutamate L lysine gamma ligase ADP forming | ATP + L-Lysine + UDP-N-acetylmuramoyl-L-alanyl-D-glutamate <-> ADP + Phosphate + H+ + UDP-N-acetylmuramoyl-L-alanyl-D-glutamyl-L-lysine | cytosol_0 | 6.3.2.7 | fig|525898.7.peg.896 | -
Undecaprenyl-diphosphate phosphohydrolase | H2O + Bactoprenyl diphosphate -> Phosphate + 2 H+ + Undecaprenylphosphate | cytosol_0 | 3.6.1.27 | fig|525898.7.peg.2052 | -
UDPMurAcoyl L Ala D gamma Glu L Lys D Ala D Ala undecaprenyl phosphate phospho N acetylmuramoyl pentapeptide transferase | Undecaprenylphosphate + UDPMurAc(oyl-L-Ala-D-gamma-Glu-L-Lys-D-Ala-D-Ala) <-> UMP + MurAc(oyl-L-Ala-D-gamma-Glu-L-Lys-D-Ala-D-Ala)-diphospho- undecaprenol | cytosol_0 | 2.7.8.13 | fig|525898.7.peg.1861 | -
UDP N acetylmuramoyl L alanyl gamma D glutamyl meso 2 6 diaminopimeloyl D alanyl D alanine undecaprenyl phosphate phospho N acetylmuramoyl pentapeptide transferase | Undecaprenylphosphate + UDP-N-acetylmuramoyl-L-alanyl-D-glutamyl-6-carboxy-L-lysyl-D-alanyl- D-alanine <-> UMP + Undecaprenyl-diphospho-N-acetylmuramoyl-L-alanyl-D-glutamyl-meso-2-6-diaminopimeloyl-D-alanyl-D-alanine | cytosol_0 | 2.7.8.13 | fig|525898.7.peg.1861 | -
UDP N acetyl D glucosamine undecaprenyl diphospho N acetylmuramoyl L alanyl gamma D glutamyl meso 2 6 diaminopimeloyl D alanyl D alanine 4 beta N acetylglucosaminlytransferase | UDP-N-acetylglucosamine + Undecaprenyl-diphospho-N-acetylmuramoyl-L-alanyl-D-glutamyl-meso-2-6-diaminopimeloyl-D-alanyl-D-alanine <-> UDP + Undecaprenyl-diphospho-N-acetylmuramoyl--N-acetylglucosamine-L-ala-D-glu-meso-2-6-diaminopimeloyl-D-ala-D-ala | cytosol_0 | 2.4.1.227 | fig|525898.7.peg.1698 | -
UDP N acetyl D glucosamine N acetyl alpha D muramyloyl L Ala gamma D Glu L Lys D Ala D Ala diphosphoundecaprenol 4 beta N acetylglucosaminlytransferase | UDP-N-acetylglucosamine + MurAc(oyl-L-Ala-D-gamma-Glu-L-Lys-D-Ala-D-Ala)-diphospho- undecaprenol <-> UDP + Undecaprenyl-diphospho-N-acetylmuramoyl-(N-acetylglucosamine)-L-alanyl-gamma-D-glutamyl-L-lysyl-D-alanyl-D-alanine | cytosol_0 | 2.4.1.227 | fig|525898.7.peg.1698 | -
Undecaprenyl diphospho N acetylmuramoyl N acetylglucosamine L alanyl gamma D glutamyl L lysyl D alanyl D alanine ammonia ligase ADP forming | ATP + NH3 + Undecaprenyl-diphospho-N-acetylmuramoyl-(N-acetylglucosamine)-L-alanyl-gamma-D-glutamyl-L-lysyl-D-alanyl-D-alanine -> ADP + Phosphate + H+ + Undecaprenyl-diphospho-N-acetylmuramoyl-(N-acetylglucosamine)-L-alanyl-D-isoglutaminyl-L-lysyl-D-alanyl-D-alanine | cytosol_0 | 6.3.5.- | fig|525898.7.peg.1683 | -

Genes: fig|525898.7.peg.1698, fig|525898.7.peg.1861, fig|525898.7.peg.896, fig|525898.7.peg.1683, fig|525898.7.peg.2052